Pathway: Metabolic pathways - Penaeus japonicus (kuruma prawn) (part 2 of 10)
KEGG pathway pja01100
Organism: Penaeus japonicus (kuruma prawn) (Eukaryotes > Animals > other Arthropods > Crustaceans)
The steps and any description are KEGG's general ones. This genome's genes are matched to them by orthology.

## O-glycan biosynthesis, mannose type (core M3) (module M00872, complete in this genome)
Step 2: (Man)1 (Ser/Thr)1 <=> (GlcNAc)1 (Man)1 (Ser/Thr)1. UDP-N-acetyl-D-glucosamine + G13027 <=> UDP + G13087 (R11407, EC 2.4.1.312). Catalysed by protein O-mannose beta-1,4-N-acetylglucosaminyltransferase: 122257631.
Step 3: (GlcNAc)1 (Man)1 (Ser/Thr)1 <=> O-mannose core M3. G13087 + UDP-N-acetyl-D-galactosamine <=> O-mannose core M3 + UDP (R12292, EC 2.4.1.313). Catalysed by beta-1,3-N-acetylgalactosaminyltransferase 2: 122265206.
Step 4: O-mannose core M3 <=> Phospho-core M3. O-mannose core M3 + ATP <=> Phospho-core M3 + ADP (R12293, EC 2.7.1.183). Catalysed by glycoprotein-mannosyl O6-kinase: LOC122253449 (122253449).
Step 5: New starting compound: CTP + D-Ribitol 5-phosphate <=> CDP-ribitol. CTP + D-Ribitol 5-phosphate <=> Diphosphate + CDP-ribitol (R02921, EC 2.7.7.40). Catalysed by D-ribitol-5-phosphate cytidylyltransferase: 122243094.
Step 6: CDP-ribitol + Phospho-core M3 <=> (GalNAc)1 (GlcNAc)1 (Man)1 (Rib-ol)1 (P)2 (Ser/Thr)1. Phospho-core M3 + CDP-ribitol <=> G13093 + CMP (R12294, EC 2.7.8.-). Catalysed by fukutin: 122260264.
Step 7: (GalNAc)1 (GlcNAc)1 (Man)1 (Rib-ol)1 (P)2 (Ser/Thr)1 <=> (GalNAc)1 (GlcNAc)1 (Man)1 (Rib-ol)2 (P)3 (Ser/Thr)1. G13093 + CDP-ribitol <=> G13094 + CMP (R12295, EC 2.7.8.-). Catalysed by fukutin-related protein: 122251141.
Step 8: (GalNAc)1 (GlcNAc)1 (Man)1 (Rib-ol)2 (P)3 (Ser/Thr)1 <=> (GalNAc)1 (GlcNAc)1 (Man)1 (Rib-ol)2 (Xyl)1 (P)3 (Ser/Thr)1. UDP-D-xylose + G13094 <=> UDP + G13095 (R12244, EC 2.4.2.61). Catalysed by alpha-dystroglycan beta1,4-xylosyltransferase: 122259296.
Step 9: (GalNAc)1 (GlcNAc)1 (Man)1 (Rib-ol)2 (Xyl)1 (P)3 (Ser/Thr)1 <=> (GalNAc)1 (GlcA)1 (GlcNAc)1 (Man)1 (Rib-ol)2 (Xyl)1 (P)3 (Ser/Thr)1. G13095 + UDP-D-glucuronate <=> G13096 + UDP (R12296, EC 2.4.1.-). Catalysed by beta-1,4-glucuronyltransferase 1: 122256582, 122256583.
Step 10: (GalNAc)1 (GlcA)1 (GlcNAc)1 (Man)1 (Rib-ol)2 (Xyl)1 (P)3 (Ser/Thr)1 <=> (GalNAc)1 (GlcA)1 (GlcNAc)1 (Man)1 (Rib-ol)2 (Xyl)2 (P)3 (Ser/Thr)1. G13096 + UDP-D-xylose <=> G13097 + UDP (R12297, EC 2.4.2.-). Catalysed by glycosyltransferase-like protein LARGE: 122257119.
Step 11: (GalNAc)1 (GlcA)1 (GlcNAc)1 (Man)1 (Rib-ol)2 (Xyl)2 (P)3 (Ser/Thr)1 <=> (GalNAc)1 (GlcA)2 (GlcNAc)1 (Man)1 (Rib-ol)2 (Xyl)2 (P)3 (Ser/Thr)1. G13097 + UDP-D-glucuronate <=> G13098 + UDP (R12298, EC 2.4.1.-). Catalysed by glycosyltransferase-like protein LARGE: 122257119.

## Lysine degradation, lysine => saccharopine => acetoacetyl-CoA (module M00032, complete in this genome)
Step 1: L-Lysine <=> N6-(L-1,3-Dicarboxypropyl)-L-lysine. N6-(L-1,3-Dicarboxypropyl)-L-lysine + NADP+ + H2O <=> L-Lysine + 2-Oxoglutarate + NADPH + H+ (R00716, EC 1.5.1.8). Catalysed by alpha-aminoadipic semialdehyde synthase: LKRSDH (122258971).
Step 2: N6-(L-1,3-Dicarboxypropyl)-L-lysine <=> L-2-Aminoadipate 6-semialdehyde. N6-(L-1,3-Dicarboxypropyl)-L-lysine + NAD+ + H2O <=> L-Glutamate + L-2-Aminoadipate 6-semialdehyde + NADH + H+ (R02313, EC 1.5.1.9). Catalysed by alpha-aminoadipic semialdehyde synthase: LKRSDH.
Step 3: L-2-Aminoadipate 6-semialdehyde <=> L-2-Aminoadipate. L-2-Aminoadipate 6-semialdehyde + NAD+ + H2O <=> L-2-Aminoadipate + NADH + H+ (R03102, EC 1.2.1.31). Catalysed by aldehyde dehydrogenase family 7 member A1: Aldh7A1 (122248207). Alternatively: L-2-Aminoadipate 6-semialdehyde + NADP+ + H2O <=> L-2-Aminoadipate + NADPH + H+ (R03103, EC 1.2.1.31). Catalysed by aldehyde dehydrogenase family 7 member A1: Aldh7A1.
Step 4: L-2-Aminoadipate <=> 2-Oxoadipate. L-2-Aminoadipate + 2-Oxoglutarate <=> 2-Oxoadipate + L-Glutamate (R01939, EC 2.6.1.39). Catalysed by kynurenine/2-aminoadipate aminotransferase: 122244778, 122255464, 122255465, 122264265.
Step 5: 2-Oxoadipate + Enzyme N6-(lipoyl)lysine => [Dihydrolipoyllysine-residue succinyltransferase] S-glutaryldihydrolipoyllysine. 2-Oxoadipate + Enzyme N6-(lipoyl)lysine <=> [Dihydrolipoyllysine-residue succinyltransferase] S-glutaryldihydrolipoyllysine + CO2 (R01940, EC 1.2.4.-). Catalysed by 2-oxoadipate dehydrogenase E1 component: 122264808. Alternatively: 2-Oxoadipate + Thiamin diphosphate <=> 4-Carboxy-1-hydroxybutyryl-ThPP + CO2 (R13166, EC 1.2.4.-). Catalysed by 2-oxoadipate dehydrogenase E1 component: 122264808. Then: 4-Carboxy-1-hydroxybutyryl-ThPP + Enzyme N6-(lipoyl)lysine <=> [Dihydrolipoyllysine-residue succinyltransferase] S-glutaryldihydrolipoyllysine + Thiamin diphosphate (R13167, EC 1.2.4.-). Catalysed by 2-oxoadipate dehydrogenase E1 component: 122264808.
Step 6: [Dihydrolipoyllysine-residue succinyltransferase] S-glutaryldihydrolipoyllysine => Glutaryl-CoA. Glutaryl-CoA + Enzyme N6-(dihydrolipoyl)lysine <=> CoA + [Dihydrolipoyllysine-residue succinyltransferase] S-glutaryldihydrolipoyllysine (R02571, EC 2.3.1.61). Catalysed by 2-oxoglutarate dehydrogenase E2 component (dihydrolipoamide succinyltransferase): 122252444.
  Alternative to steps 5-6: 2-Oxoadipate <=> Glutaryl-CoA. 2-Oxoadipate + CoA + NAD+ <=> Glutaryl-CoA + CO2 + NADH + H+ (R01933, EC 1.2.1.-). Catalysed by dihydrolipoyl dehydrogenase: 122250984; 2-oxoglutarate dehydrogenase E2 component (dihydrolipoamide succinyltransferase): 122252444; 2-oxoadipate dehydrogenase E1 component: 122264808.
Step 7: New starting compound: Enzyme N6-(dihydrolipoyl)lysine <=> Enzyme N6-(lipoyl)lysine. Reaction R07618 (122250984), as in step 6 of module M00009.
Step 8: From the product of step 6: Glutaryl-CoA <=> Crotonoyl-CoA. Glutaryl-CoA + Electron-transferring flavoprotein <=> Crotonoyl-CoA + Reduced electron-transferring flavoprotein + CO2 (R02488, EC 1.3.8.6). Catalysed by glutaryl-CoA dehydrogenase: 122260341.
Step 9: Crotonoyl-CoA <=> (S)-3-Hydroxybutanoyl-CoA. Reaction R03026 (Echs1, Mtpalpha), as in step 26 of module M00087.
Step 10: (S)-3-Hydroxybutanoyl-CoA <=> Acetoacetyl-CoA. Reaction R01975 (122253026), as in step 27 of module M00087.

## Glycolysis (Embden-Meyerhof pathway), glucose => pyruvate (module M00001, complete in this genome)
Step 1: alpha-D-Glucose <=> alpha-D-Glucose 6-phosphate. alpha-D-Glucose + ADP <=> alpha-D-Glucose 6-phosphate + AMP (R09085, EC 2.7.1.147). Catalysed by ADP-dependent glucokinase: 122248417.
Step 2: alpha-D-Glucose 6-phosphate <=> D-Fructose 6-phosphate (R13199, EC 5.3.1.9). Catalysed by glucose-6-phosphate isomerase: 122255165.
Step 3: D-Fructose 6-phosphate <=> D-Fructose 1,6-bisphosphate. ATP + D-Fructose 6-phosphate <=> ADP + D-Fructose 1,6-bisphosphate (R00756, EC 2.7.1.11). Catalysed by 6-phosphofructokinase 1: Pfk (122244122).
Step 4: D-Fructose 1,6-bisphosphate <=> Glycerone phosphate + D-Glyceraldehyde 3-phosphate (R01068, EC 4.1.2.13). Catalysed by fructose-bisphosphate aldolase, class I: 122256352, 122256353.
Step 5: Glycerone phosphate <=> D-Glyceraldehyde 3-phosphate. D-Glyceraldehyde 3-phosphate <=> Glycerone phosphate (R01015, EC 5.3.1.1). Catalysed by triosephosphate isomerase (TIM): 122249738, 122249740, 122249746.
Step 6: D-Glyceraldehyde 3-phosphate <=> 3-Phospho-D-glyceroyl phosphate. D-Glyceraldehyde 3-phosphate + Orthophosphate + NAD+ <=> 3-Phospho-D-glyceroyl phosphate + NADH + H+ (R01061, EC 1.2.1.12). Catalysed by glyceraldehyde 3-phosphate dehydrogenase (phosphorylating): 122257099.
Step 7: 3-Phospho-D-glyceroyl phosphate <=> 3-Phospho-D-glycerate. ATP + 3-Phospho-D-glycerate <=> ADP + 3-Phospho-D-glyceroyl phosphate (R01512, EC 2.7.2.3). Catalysed by phosphoglycerate kinase: Pgk (122254988).
Step 8: 3-Phospho-D-glycerate <=> 2-Phospho-D-glycerate. 2-Phospho-D-glycerate <=> 3-Phospho-D-glycerate (R01518, EC 5.4.2.11). Catalysed by 2,3-bisphosphoglycerate-dependent phosphoglycerate mutase: 122256238.
Step 9: 2-Phospho-D-glycerate <=> Phosphoenolpyruvate. 2-Phospho-D-glycerate <=> Phosphoenolpyruvate + H2O (R00658, EC 4.2.1.11). Catalysed by enolase 1/2/3: Eno (122267178).
Step 10: Phosphoenolpyruvate <=> Pyruvate. ATP + Pyruvate <=> ADP + Phosphoenolpyruvate (R00200, EC 2.7.1.40). Catalysed by pyruvate kinase: LOC122246343 (122246343).

## De novo purine biosynthesis, PRPP + glutamine => IMP (module M00048, complete in this genome)
Step 1: 5-Phospho-alpha-D-ribose 1-diphosphate + L-Glutamine <=> 5-Phosphoribosylamine. 5-Phosphoribosylamine + Diphosphate + L-Glutamate <=> L-Glutamine + 5-Phospho-alpha-D-ribose 1-diphosphate + H2O (R01072, EC 2.4.2.14). Catalysed by amidophosphoribosyltransferase: 122255344.
Step 2: 5-Phosphoribosylamine <=> 5'-Phosphoribosylglycinamide. ATP + 5-Phosphoribosylamine + Glycine <=> ADP + Orthophosphate + 5'-Phosphoribosylglycinamide (R04144, EC 6.3.4.13). Catalysed by phosphoribosylamine--glycine ligase / phosphoribosylglycinamide formyltransferase / phosphoribosylformylglycinamidine cyclo-ligase: Gart (122250581).
Step 3: 5'-Phosphoribosylglycinamide <=> 5'-Phosphoribosyl-N-formylglycinamide. 10-Formyltetrahydrofolate + 5'-Phosphoribosylglycinamide <=> Tetrahydrofolate + 5'-Phosphoribosyl-N-formylglycinamide (R04325, EC 2.1.2.2). Catalysed by phosphoribosylamine--glycine ligase / phosphoribosylglycinamide formyltransferase / phosphoribosylformylglycinamidine cyclo-ligase: Gart.
Step 4: 5'-Phosphoribosyl-N-formylglycinamide <=> 2-(Formamido)-N1-(5'-phosphoribosyl)acetamidine. ATP + 5'-Phosphoribosyl-N-formylglycinamide + L-Glutamine + H2O <=> ADP + Orthophosphate + 2-(Formamido)-N1-(5'-phosphoribosyl)acetamidine + L-Glutamate (R04463, EC 6.3.5.3). Catalysed by phosphoribosylformylglycinamidine synthase: Pfas (122255156).
Step 5: 2-(Formamido)-N1-(5'-phosphoribosyl)acetamidine <=> Aminoimidazole ribotide. ATP + 2-(Formamido)-N1-(5'-phosphoribosyl)acetamidine <=> ADP + Orthophosphate + Aminoimidazole ribotide (R04208, EC 6.3.3.1). Catalysed by phosphoribosylamine--glycine ligase / phosphoribosylglycinamide formyltransferase / phosphoribosylformylglycinamidine cyclo-ligase: Gart.
Step 6: Aminoimidazole ribotide <=> 5-Carboxyamino-1-(5-phospho-D-ribosyl)imidazole. Reaction R07404. No gene is listed for this step.
Step 7: 5-Carboxyamino-1-(5-phospho-D-ribosyl)imidazole <=> 1-(5-Phospho-D-ribosyl)-5-amino-4-imidazolecarboxylate. Reaction R07405. No gene is listed for this step.
  Alternative to steps 6-7: Aminoimidazole ribotide <=> 1-(5-Phospho-D-ribosyl)-5-amino-4-imidazolecarboxylate. 1-(5-Phospho-D-ribosyl)-5-amino-4-imidazolecarboxylate <=> Aminoimidazole ribotide + CO2 (R04209, EC 4.1.1.21). Catalysed by phosphoribosylaminoimidazole carboxylase / phosphoribosylaminoimidazole-succinocarboxamide synthase: Paics (122255345).
Step 8: 1-(5-Phospho-D-ribosyl)-5-amino-4-imidazolecarboxylate <=> 1-(5'-Phosphoribosyl)-5-amino-4-(N-succinocarboxamide)-imidazole. ATP + 1-(5-Phospho-D-ribosyl)-5-amino-4-imidazolecarboxylate + L-Aspartate <=> ADP + Orthophosphate + 1-(5'-Phosphoribosyl)-5-amino-4-(N-succinocarboxamide)-imidazole (R04591, EC 6.3.2.6). Catalysed by phosphoribosylaminoimidazole carboxylase / phosphoribosylaminoimidazole-succinocarboxamide synthase: Paics.
Step 9: 1-(5'-Phosphoribosyl)-5-amino-4-(N-succinocarboxamide)-imidazole <=> 1-(5'-Phosphoribosyl)-5-amino-4-imidazolecarboxamide. Reaction R04559. No gene is listed for this step.
Step 10: 1-(5'-Phosphoribosyl)-5-amino-4-imidazolecarboxamide <=> 1-(5'-Phosphoribosyl)-5-formamido-4-imidazolecarboxamide. 10-Formyltetrahydrofolate + 1-(5'-Phosphoribosyl)-5-amino-4-imidazolecarboxamide <=> Tetrahydrofolate + 1-(5'-Phosphoribosyl)-5-formamido-4-imidazolecarboxamide (R04560, EC 2.1.2.3). Catalysed by phosphoribosylaminoimidazolecarboxamide formyltransferase / IMP cyclohydrolase: 122265908.
Step 11: 1-(5'-Phosphoribosyl)-5-formamido-4-imidazolecarboxamide <=> IMP. IMP + H2O <=> 1-(5'-Phosphoribosyl)-5-formamido-4-imidazolecarboxamide (R01127, EC 3.5.4.10). Catalysed by phosphoribosylaminoimidazolecarboxamide formyltransferase / IMP cyclohydrolase: 122265908.

## Leucine degradation, leucine => acetoacetate + acetyl-CoA (module M00036, complete in this genome)
Step 1: L-Leucine <=> 4-Methyl-2-oxopentanoate. L-Leucine + 2-Oxoglutarate <=> 4-Methyl-2-oxopentanoate + L-Glutamate (R01090, EC 2.6.1.42). Catalysed by branched-chain amino acid aminotransferase: Bcat (122244387).
Step 2: 4-Methyl-2-oxopentanoate + Enzyme N6-(lipoyl)lysine => [Dihydrolipoyllysine-residue (2-methylpropanoyl)transferase] S-(3-methylbutanoyl)dihydrolipoyllysine. 4-Methyl-2-oxopentanoate + Thiamin diphosphate <=> 3-Methyl-1-hydroxybutyl-ThPP + CO2 (R07601, EC 1.2.4.4). Catalysed by 2-oxoisovalerate dehydrogenase E1 component subunit alpha: BckdhA (122248976); 2-oxoisovalerate dehydrogenase E1 component subunit beta: BckdhB (122254779). Then: 3-Methyl-1-hydroxybutyl-ThPP + Enzyme N6-(lipoyl)lysine <=> [Dihydrolipoyllysine-residue (2-methylpropanoyl)transferase] S-(3-methylbutanoyl)dihydrolipoyllysine + Thiamin diphosphate (R07602, EC 1.2.4.4). Catalysed by 2-oxoisovalerate dehydrogenase E1 component subunit alpha: BckdhA; 2-oxoisovalerate dehydrogenase E1 component subunit beta: BckdhB.
Step 3: [Dihydrolipoyllysine-residue (2-methylpropanoyl)transferase] S-(3-methylbutanoyl)dihydrolipoyllysine <=> 3-Methylbutanoyl-CoA + Enzyme N6-(dihydrolipoyl)lysine. 3-Methylbutanoyl-CoA + Enzyme N6-(dihydrolipoyl)lysine <=> CoA + [Dihydrolipoyllysine-residue (2-methylpropanoyl)transferase] S-(3-methylbutanoyl)dihydrolipoyllysine (R04097, EC 2.3.1.168). Catalysed by 2-oxoisovalerate dehydrogenase E2 component (dihydrolipoyl transacylase): Dbct (122255313).
Step 4: Enzyme N6-(dihydrolipoyl)lysine <=> Enzyme N6-(lipoyl)lysine. Reaction R07618 (122250984), as in step 6 of module M00009.
Step 5: From the product of step 3: 3-Methylbutanoyl-CoA <=> 3-Methylcrotonyl-CoA. 3-Methylbutanoyl-CoA + FAD <=> 3-Methylcrotonyl-CoA + FADH2 (R04095, EC 1.3.8.4, 1.3.8.7). Catalysed by acyl-CoA dehydrogenase: Mcad; isovaleryl-CoA dehydrogenase: 122258363.
Step 6: 3-Methylcrotonyl-CoA <=> 3-Methylglutaconyl-CoA. ATP + 3-Methylcrotonyl-CoA + HCO3- <=> ADP + Orthophosphate + 3-Methylglutaconyl-CoA (R04138, EC 6.4.1.4). Catalysed by 3-methylcrotonyl-CoA carboxylase alpha subunit: Mccc1 (122264907).
Step 7: 3-Methylglutaconyl-CoA <=> (S)-3-Hydroxy-3-methylglutaryl-CoA. (S)-3-Hydroxy-3-methylglutaryl-CoA <=> 3-Methylglutaconyl-CoA + H2O (R02085, EC 4.2.1.18). Catalysed by methylglutaconyl-CoA hydratase: LOC122245945 (122245945), LOC147469152 (147469152).
Step 8: (S)-3-Hydroxy-3-methylglutaryl-CoA <=> Acetoacetate. (S)-3-Hydroxy-3-methylglutaryl-CoA <=> Acetyl-CoA + Acetoacetate (R01360, EC 4.1.3.4). Catalysed by hydroxymethylglutaryl-CoA lyase: Hmgcl (122263305).

## Gluconeogenesis, oxaloacetate => fructose-6P (module M00003, complete in this genome)
Step 1: Oxaloacetate <=> Phosphoenolpyruvate. GTP + Oxaloacetate <=> GDP + Phosphoenolpyruvate + CO2 (R00431, EC 4.1.1.32). Catalysed by phosphoenolpyruvate carboxykinase (GTP): 122242261, 122245327, 122246936, 122264196. Alternatively: ITP + Oxaloacetate <=> IDP + Phosphoenolpyruvate + CO2 (R00726, EC 4.1.1.32). Catalysed by phosphoenolpyruvate carboxykinase (GTP): 122242261, 122245327, 122246936, 122264196.
Step 2: Phosphoenolpyruvate <=> 2-Phospho-D-glycerate. Reaction R00658 (Eno), as in step 9 of module M00001.
Step 3: 2-Phospho-D-glycerate <=> 3-Phospho-D-glycerate. Reaction R01518 (122256238), as in step 8 of module M00001.
Step 4: 3-Phospho-D-glycerate <=> 3-Phospho-D-glyceroyl phosphate. Reaction R01512 (Pgk), as in step 7 of module M00001.
Step 5: 3-Phospho-D-glyceroyl phosphate <=> D-Glyceraldehyde 3-phosphate. Reaction R01061 (122257099), as in step 6 of module M00001.
Step 6: D-Glyceraldehyde 3-phosphate <=> Glycerone phosphate. Reaction R01015 (122249738, 122249740, 122249746), as in step 5 of module M00001.
Step 7: Glycerone phosphate + D-Glyceraldehyde 3-phosphate <=> D-Fructose 1,6-bisphosphate. Reaction R01068 (122256352, 122256353), as in step 4 of module M00001.
Step 8: D-Fructose 1,6-bisphosphate <=> D-Fructose 6-phosphate. D-Fructose 1,6-bisphosphate + H2O <=> D-Fructose 6-phosphate + Orthophosphate (R00762, EC 3.1.3.11). Catalysed by fructose-1,6-bisphosphatase I: fbp (122247671).

## Adenine ribonucleotide degradation, AMP => Urate (module M00958, complete in this genome)
Step 1: AMP <=> IMP. AMP + H2O <=> IMP + Ammonia (R00181, EC 3.5.4.6). Catalysed by AMP deaminase: AMPdeam (122259757).
Step 2: IMP <=> Inosine. IMP + H2O <=> Inosine + Orthophosphate (R01126, EC 3.1.3.5). Catalysed by 5'-nucleotidase: LOC122246001 (122246001), Nt5b (122247713); 5'-nucleotidase: 122246897.
Step 3: From the substrate of step 1: AMP <=> Adenosine. AMP + H2O <=> Adenosine + Orthophosphate (R00183, EC 3.1.3.5). Catalysed by 5'-nucleotidase: LOC122246001, Nt5b; 5'-nucleotidase: 122246897.
Step 4: Adenosine <=> Inosine. Adenosine + H2O <=> Inosine + Ammonia (R01560, EC 3.5.4.4). Catalysed by adenosine deaminase: 122250441; adenosine deaminase CECR1: 122264480.
Step 5: Inosine <=> Hypoxanthine. Inosine + Orthophosphate <=> Hypoxanthine + alpha-D-Ribose 1-phosphate (R01863, EC 2.4.2.1). Catalysed by purine-nucleoside phosphorylase: 122243368.
Step 6: Hypoxanthine <=> Xanthine. Hypoxanthine + NAD+ + H2O <=> Xanthine + NADH + H+ (R01768, EC 1.17.1.4). Catalysed by xanthine dehydrogenase/oxidase: 122244700, 122246368, 122253058, 122253059, 122254912, 122257079, 122258314, ry (122266166). Alternatively: Hypoxanthine + Oxygen + H2O <=> Xanthine + Hydrogen peroxide (R01769, EC 1.17.3.2). Catalysed by xanthine dehydrogenase/oxidase: 122244700, 122246368, 122253058, 122253059, 122254912, 122257079, 122258314, ry.
Step 7: Xanthine <=> Urate. Xanthine + NAD+ + H2O <=> Urate + NADH + H+ (R02103, EC 1.17.1.4). Catalysed by xanthine dehydrogenase/oxidase: 122244700, 122246368, 122253058, 122253059, 122254912, 122257079, 122258314, ry. Alternatively: Xanthine + H2O + Oxygen <=> Urate + Hydrogen peroxide (R02107, EC 1.17.3.2). Catalysed by xanthine dehydrogenase/oxidase: 122244700, 122246368, 122253058, 122253059, 122254912, 122257079, 122258314, ry.

## Deoxyribonucleotide biosynthesis, ADP/GDP/CDP/UDP => dATP/dGTP/dCTP/dUTP (module M00053, complete in this genome)
Step 1: ADP <=> dADP. dADP + Thioredoxin disulfide + H2O <=> Thioredoxin + ADP (R02017, EC 1.17.4.1). Catalysed by ribonucleoside-diphosphate reductase subunit M1: RnrL (122266387); ribonucleoside-diphosphate reductase subunit M2: RnrS (122259001), 122263631.
Step 2: dADP <=> dATP. ATP + dADP <=> ADP + dATP (R01137, EC 2.7.4.6). Catalysed by nucleoside-diphosphate kinase: 122246466, awd (122246816), nmdyn-D7 (122254156).
Step 3: New starting compound: GDP <=> dGDP. dGDP + Thioredoxin disulfide + H2O <=> GDP + Thioredoxin (R02019, EC 1.17.4.1). Catalysed by ribonucleoside-diphosphate reductase subunit M1: RnrL; ribonucleoside-diphosphate reductase subunit M2: RnrS, 122263631.
Step 4: dGDP <=> dGTP. ATP + dGDP <=> ADP + dGTP (R01857, EC 2.7.4.6). Catalysed by nucleoside-diphosphate kinase: 122246466, awd, nmdyn-D7.
Step 5: New starting compound: CDP <=> dCDP. dCDP + Thioredoxin disulfide + H2O <=> Thioredoxin + CDP (R02024, EC 1.17.4.1). Catalysed by ribonucleoside-diphosphate reductase subunit M1: RnrL; ribonucleoside-diphosphate reductase subunit M2: RnrS, 122263631.
Step 6: dCDP <=> dCTP. ATP + dCDP <=> ADP + dCTP (R02326, EC 2.7.4.6). Catalysed by nucleoside-diphosphate kinase: 122246466, awd, nmdyn-D7.
Step 7: New starting compound: UDP <=> dUDP. dUDP + Thioredoxin disulfide + H2O <=> Thioredoxin + UDP (R02018, EC 1.17.4.1). Catalysed by ribonucleoside-diphosphate reductase subunit M1: RnrL; ribonucleoside-diphosphate reductase subunit M2: RnrS, 122263631.
Step 8: dUDP <=> dUTP. ATP + dUDP <=> ADP + dUTP (R02331, EC 2.7.4.6). Catalysed by nucleoside-diphosphate kinase: 122246466, awd, nmdyn-D7.

## Methionine salvage pathway (module M00034, complete in this genome)
Step 1: L-Methionine <=> S-Adenosyl-L-methionine. Reaction R00177. No gene is listed for this step.
Step 2: S-Adenosyl-L-methionine <=> S-Adenosylmethioninamine. S-Adenosyl-L-methionine + H+ <=> S-Adenosylmethioninamine + CO2 (R00178, EC 4.1.1.50). Catalysed by S-adenosylmethionine decarboxylase: SamDC (122266869).
Step 3: S-Adenosylmethioninamine <=> 5'-Methylthioadenosine. S-Adenosylmethioninamine + Putrescine <=> 5'-Methylthioadenosine + Spermidine (R01920, EC 2.5.1.16). Catalysed by spermidine synthase: SpdS (122256701).
Step 4: 5'-Methylthioadenosine <=> 5-Methylthio-D-ribose. Reaction R01401. No gene is listed for this step.
Step 5: 5-Methylthio-D-ribose <=> S-Methyl-5-thio-D-ribose 1-phosphate. Reaction R04143. No gene is listed for this step.
  Alternative to steps 4-5: 5'-Methylthioadenosine <=> S-Methyl-5-thio-D-ribose 1-phosphate. 5'-Methylthioadenosine + Orthophosphate <=> Adenine + S-Methyl-5-thio-D-ribose 1-phosphate (R01402, EC 2.4.2.28). Catalysed by 5'-methylthioadenosine phosphorylase: Mtap (122251647).
Step 6: S-Methyl-5-thio-D-ribose 1-phosphate <=> S-Methyl-5-thio-D-ribulose 1-phosphate (R04420, EC 5.3.1.23). Catalysed by methylthioribose-1-phosphate isomerase: 122245924.
Step 7: S-Methyl-5-thio-D-ribulose 1-phosphate <=> 2,3-Diketo-5-methylthiopentyl-1-phosphate. S-Methyl-5-thio-D-ribulose 1-phosphate <=> 2,3-Diketo-5-methylthiopentyl-1-phosphate + H2O (R07392, EC 4.2.1.109). Catalysed by methylthioribulose-1-phosphate dehydratase: 122260266.
Step 8: 2,3-Diketo-5-methylthiopentyl-1-phosphate <=> 2-Hydroxy-3-keto-5-methylthiopentenyl-1-phosphate. Reaction R07393. No gene is listed for this step.
Step 9: 2-Hydroxy-3-keto-5-methylthiopentenyl-1-phosphate <=> 1,2-Dihydroxy-5-(methylthio)pent-1-en-3-one. Reaction R07394. No gene is listed for this step.
  Alternative to steps 8-9: 2,3-Diketo-5-methylthiopentyl-1-phosphate <=> 1,2-Dihydroxy-5-(methylthio)pent-1-en-3-one. 2,3-Diketo-5-methylthiopentyl-1-phosphate + H2O <=> 1,2-Dihydroxy-5-(methylthio)pent-1-en-3-one + Orthophosphate (R07395, EC 3.1.3.77). Catalysed by enolase-phosphatase E1: Enoph (122258011).
Step 10: 1,2-Dihydroxy-5-(methylthio)pent-1-en-3-one <=> 4-Methylthio-2-oxobutanoic acid. 1,2-Dihydroxy-5-(methylthio)pent-1-en-3-one + Oxygen <=> 4-Methylthio-2-oxobutanoic acid + Formate (R07364, EC 1.13.11.54). Catalysed by 1,2-dihydroxy-3-keto-5-methylthiopentene dioxygenase: Adi1 (122250375).
Step 11: 4-Methylthio-2-oxobutanoic acid <=> L-Methionine. 4-Methylthio-2-oxobutanoic acid + L-Glutamate <=> L-Methionine + 2-Oxoglutarate (R07396, EC 2.6.1.5). Catalysed by tyrosine aminotransferase: 122251302.

## Heparan sulfate degradation (module M00078, complete in this genome)
Step 1: Heparan sulfate <=> (GlcA)2 (GlcN)1 (GlcNAc)1 (LIdoA)1 (S)4. Heparan sulfate + H2O <=> Heparan sulfate + G13034 (R07811, EC 3.2.1.166). Catalysed by heparanase: 122259003.
Step 2: (GlcA)2 (GlcN)1 (GlcNAc)1 (LIdoA)1 (S)4 <=> (GlcA)2 (GlcN)1 (GlcNAc)1 (LIdoA)1 (S)3. G13034 + H2O <=> G13035 + Sulfate (R07812, EC 3.1.6.13). Catalysed by iduronate 2-sulfatase: Ids (122242148).
Step 3: (GlcA)2 (GlcN)1 (GlcNAc)1 (LIdoA)1 (S)3 <=> (GlcA)2 (GlcN)1 (GlcNAc)1 (S)3. G13035 + H2O <=> G13036 + L-Iduronic acid (R07813, EC 3.2.1.76). Catalysed by L-iduronidase: Idua (122247605).
Step 4: (GlcA)2 (GlcN)1 (GlcNAc)1 (S)3 <=> (GlcA)2 (GlcN)1 (GlcNAc)1 (S)2. G13036 + H2O <=> G13037 + Sulfate (R07814, EC 3.10.1.1). Catalysed by N-sulfoglucosamine sulfohydrolase: Sgsh (122256830).
Step 5: (GlcA)2 (GlcN)1 (GlcNAc)1 (S)2 <=> (GlcA)2 (GlcNAc)2 (S)2. Acetyl-CoA + G13037 <=> CoA + G13038 (R07815, EC 2.3.1.78). Catalysed by heparan-alpha-glucosaminide N-acetyltransferase: LOC122259620 (122259620), LOC122263826 (122263826).
Step 6: (GlcA)2 (GlcNAc)2 (S)2 <=> (GlcA)2 (GlcNAc)1 (S)2. G13038 + H2O <=> G13039 + N-Acetyl-D-glucosamine (R07816, EC 3.2.1.50). Catalysed by alpha-N-acetylglucosaminidase: 122251429.
Step 7: (GlcA)2 (GlcNAc)1 (S)2 <=> (GlcA)2 (GlcNAc)1 (S)1. Reaction R07817. No gene is listed for this step.
Step 8: (GlcA)2 (GlcNAc)1 (S)1 <=> (GlcA)1 (GlcNAc)1 (S)1. G13040 + H2O <=> G09660 + D-Glucuronate (R07818, EC 3.2.1.31). Catalysed by beta-glucuronidase: 122243970, 122249289.
Step 9: (GlcA)1 (GlcNAc)1 (S)1 <=> (GlcA)1 (GlcNAc)1. G09660 + H2O <=> G02632 + Sulfate (R07819, EC 3.1.6.14). Catalysed by N-acetylglucosamine-6-sulfatase: 122265775.

## beta-Oxidation, peroxisome, VLCFA (module M00861, complete in this genome)
Step 1: (6Z,9Z,12Z,15Z,18Z,21Z)-Tetracosahexaenoyl-CoA => (2E,6Z,9Z,12Z,15Z,18Z,21Z)-Tetracosaheptaenoyl-CoA. (6Z,9Z,12Z,15Z,18Z,21Z)-Tetracosahexaenoyl-CoA + Oxygen <=> (2E,6Z,9Z,12Z,15Z,18Z,21Z)-Tetracosaheptaenoyl-CoA + Hydrogen peroxide (R07934, EC 1.3.3.6). Catalysed by acyl-CoA oxidase: ACOX1, 122261752.
Step 2: (2E,6Z,9Z,12Z,15Z,18Z,21Z)-Tetracosaheptaenoyl-CoA => (3R,6Z,9Z,12Z,15Z,18Z,21Z)-3-Hydroxytetracosahexaenoyl-CoA. (3R,6Z,9Z,12Z,15Z,18Z,21Z)-3-Hydroxytetracosahexaenoyl-CoA <=> (2E,6Z,9Z,12Z,15Z,18Z,21Z)-Tetracosaheptaenoyl-CoA + H2O (R07935, EC 4.2.1.119). Catalysed by (3R)-3-hydroxyacyl-CoA dehydrogenase / 3a,7a,12a-trihydroxy-5b-cholest-24-enoyl-CoA hydratase / enoyl-CoA hydratase 2: Mfe2 (122257684).
Step 3: (3R,6Z,9Z,12Z,15Z,18Z,21Z)-3-Hydroxytetracosahexaenoyl-CoA => (6Z,9Z,12Z,15Z,18Z,21Z)-3-Oxotetracosahexaenoyl-CoA. (3R,6Z,9Z,12Z,15Z,18Z,21Z)-3-Hydroxytetracosahexaenoyl-CoA + NAD+ <=> (6Z,9Z,12Z,15Z,18Z,21Z)-3-Oxotetracosahexaenoyl-CoA + NADH + H+ (R07936, EC 1.1.1.-). Catalysed by (3R)-3-hydroxyacyl-CoA dehydrogenase / 3a,7a,12a-trihydroxy-5b-cholest-24-enoyl-CoA hydratase / enoyl-CoA hydratase 2: Mfe2.
Step 4: (6Z,9Z,12Z,15Z,18Z,21Z)-3-Oxotetracosahexaenoyl-CoA => (4Z,7Z,10Z,13Z,16Z,19Z)-Docosahexaenoyl-CoA. (4Z,7Z,10Z,13Z,16Z,19Z)-Docosahexaenoyl-CoA + Acetyl-CoA <=> CoA + (6Z,9Z,12Z,15Z,18Z,21Z)-3-Oxotetracosahexaenoyl-CoA (R07937, EC 2.3.1.176). Catalysed by sterol carrier protein 2: ScpX (122264817).
Step 5: New starting compound: (6Z,9Z,12Z,15Z,18Z)-Tetracosapentaenoyl-CoA => (2E,6Z,9Z,12Z,15Z,18Z)-Tetracosahexaenoyl-CoA. (6Z,9Z,12Z,15Z,18Z)-Tetracosapentaenoyl-CoA + Oxygen <=> (2E,6Z,9Z,12Z,15Z,18Z)-Tetracosahexaenoyl-CoA + Hydrogen peroxide (R07950, EC 1.3.3.6). Catalysed by acyl-CoA oxidase: ACOX1, 122261752.
Step 6: (2E,6Z,9Z,12Z,15Z,18Z)-Tetracosahexaenoyl-CoA => (3R,6Z,9Z,12Z,15Z,18Z)-3-Hydroxytetracosapentaenoyl-CoA. (3R,6Z,9Z,12Z,15Z,18Z)-3-Hydroxytetracosapentaenoyl-CoA <=> (2E,6Z,9Z,12Z,15Z,18Z)-Tetracosahexaenoyl-CoA + H2O (R07951, EC 4.2.1.119). Catalysed by (3R)-3-hydroxyacyl-CoA dehydrogenase / 3a,7a,12a-trihydroxy-5b-cholest-24-enoyl-CoA hydratase / enoyl-CoA hydratase 2: Mfe2.
Step 7: (3R,6Z,9Z,12Z,15Z,18Z)-3-Hydroxytetracosapentaenoyl-CoA => (6Z,9Z,12Z,15Z,18Z)-3-Oxotetracosapentaenoyl-CoA. (3R,6Z,9Z,12Z,15Z,18Z)-3-Hydroxytetracosapentaenoyl-CoA + NAD+ <=> (6Z,9Z,12Z,15Z,18Z)-3-Oxotetracosapentaenoyl-CoA + NADH + H+ (R07952, EC 1.1.1.-). Catalysed by (3R)-3-hydroxyacyl-CoA dehydrogenase / 3a,7a,12a-trihydroxy-5b-cholest-24-enoyl-CoA hydratase / enoyl-CoA hydratase 2: Mfe2.
Step 8: (6Z,9Z,12Z,15Z,18Z)-3-Oxotetracosapentaenoyl-CoA => (4Z,7Z,10Z,13Z,16Z)-Docosapentaenoyl-CoA. (4Z,7Z,10Z,13Z,16Z)-Docosapentaenoyl-CoA + Acetyl-CoA <=> CoA + (6Z,9Z,12Z,15Z,18Z)-3-Oxotetracosapentaenoyl-CoA (R07953, EC 2.3.1.176). Catalysed by sterol carrier protein 2: ScpX.

## Heme biosynthesis, animals and fungi, glycine => heme (module M00868, complete in this genome)
Step 1: Glycine <=> 5-Aminolevulinate. Succinyl-CoA + Glycine <=> 5-Aminolevulinate + CoA + CO2 (R00830, EC 2.3.1.37). Catalysed by 5-aminolevulinate synthase: Alas (122256682).
Step 2: 5-Aminolevulinate <=> Porphobilinogen. 2 5-Aminolevulinate <=> Porphobilinogen + 2 H2O (R00036, EC 4.2.1.24). Catalysed by porphobilinogen synthase: Pbgs (122264352).
Step 3: Porphobilinogen <=> Hydroxymethylbilane. 4 Porphobilinogen + H2O <=> Hydroxymethylbilane + 4 Ammonia (R00084, EC 2.5.1.61). Catalysed by hydroxymethylbilane synthase: Hmbs (122256310).
Step 4: Hydroxymethylbilane <=> Uroporphyrinogen III. Hydroxymethylbilane <=> Uroporphyrinogen III + H2O (R03165, EC 4.2.1.75). Catalysed by uroporphyrinogen-III synthase: 122252427.
Step 5: Uroporphyrinogen III <=> Coproporphyrinogen III. Uroporphyrinogen III <=> Coproporphyrinogen III + 4 CO2 (R03197, EC 4.1.1.37). Catalysed by uroporphyrinogen decarboxylase: Urod (122247127).
Step 6: Coproporphyrinogen III <=> Protoporphyrinogen IX. Coproporphyrinogen III + Oxygen <=> Protoporphyrinogen IX + 2 CO2 + 2 H2O (R03220, EC 1.3.3.3). Catalysed by coproporphyrinogen III oxidase: Coprox (122259122).
Step 7: Protoporphyrinogen IX <=> Protoporphyrin. Protoporphyrinogen IX + 3 Oxygen <=> Protoporphyrin + 3 Hydrogen peroxide (R03222, EC 1.3.3.4). Catalysed by protoporphyrinogen/coproporphyrinogen III oxidase: Ppox (122247804).
Step 8: Protoporphyrin <=> Heme. Protoporphyrin + Fe2+ <=> Heme + 2 H+ (R00310, EC 4.98.1.1). Catalysed by protoporphyrin/coproporphyrin ferrochelatase: FeCH (122245465).

## Ubiquinone biosynthesis, eukaryotes, 4-hydroxybenzoate + polyprenyl-PP => ubiquinone (module M00128, complete in this genome)
Step 1: 4-Hydroxybenzoate + all-trans-Polyprenyl diphosphate <=> 4-Hydroxy-3-polyprenylbenzoate. all-trans-Polyprenyl diphosphate + 4-Hydroxybenzoate <=> 4-Hydroxy-3-polyprenylbenzoate + Diphosphate (R05000, EC 2.5.1.39). Catalysed by 4-hydroxybenzoate polyprenyltransferase: Coq2 (122249846).
Step 2: 4-Hydroxy-3-polyprenylbenzoate <=> 3,4-Dihydroxy-5-polyprenylbenzoate. 4-Hydroxy-3-polyprenylbenzoate + 2 Reduced [2Fe-2S] ferredoxin + Oxygen + 2 H+ <=> 3,4-Dihydroxy-5-polyprenylbenzoate + 2 Oxidized [2Fe-2S] ferredoxin + H2O (R08770, EC 1.14.15.45). Catalysed by 4-hydroxy-3-polyprenylbenzoate 5-hydroxylase / 2-methoxy-6-polyprenylphenol 4-hydroxylase: Coq6 (122253725).
Step 3: 3,4-Dihydroxy-5-polyprenylbenzoate <=> 3-Methoxy-4-hydroxy-5-polyprenylbenzoate. 3,4-Dihydroxy-5-polyprenylbenzoate + S-Adenosyl-L-methionine <=> 3-Methoxy-4-hydroxy-5-polyprenylbenzoate + S-Adenosyl-L-homocysteine (R08771, EC 2.1.1.114). Catalysed by polyprenyldihydroxybenzoate methyltransferase / 3-demethylubiquinol 3-O-methyltransferase: 122264096.
Step 4: 3-Methoxy-4-hydroxy-5-polyprenylbenzoate <=> 2-Polyprenyl-6-methoxyphenol. 3-Methoxy-4-hydroxy-5-polyprenylbenzoate <=> 2-Polyprenyl-6-methoxyphenol + CO2 (R08772, EC 4.1.1.130). Catalysed by 4-hydroxy-3-methoxy-5-polyprenylbenzoate decarboxylase: Coq4 (122242175).
